Carbon metabolism - Weissella sagaensis
KEGG pathway wsa01200
Organism: Weissella sagaensis (Prokaryotes > Bacteria > Bacilli > Weissella)
Genes are placed on KEGG's reference pathway by orthology. The organism may not use every step.
Only part of this genome's gene assignments is listed here.
Class: Pathway map

[Glycolysis, core module involving three-carbon compounds (module M00002, complete in this genome)]
Step 1: Glycerone phosphate <=> D-Glyceraldehyde 3-phosphate. D-Glyceraldehyde 3-phosphate <=> Glycerone phosphate (R01015, EC 5.3.1.1). Catalysed by triosephosphate isomerase (TIM): tpiA (AB9G37_05055), tpiA (AB9G37_09225).
Step 2: D-Glyceraldehyde 3-phosphate <=> 3-Phospho-D-glyceroyl phosphate. D-Glyceraldehyde 3-phosphate + Orthophosphate + NAD+ <=> 3-Phospho-D-glyceroyl phosphate + NADH + H+ (R01061, EC 1.2.1.12). Catalysed by glyceraldehyde 3-phosphate dehydrogenase (phosphorylating): gap (AB9G37_04820).
Step 3: 3-Phospho-D-glyceroyl phosphate <=> 3-Phospho-D-glycerate. ATP + 3-Phospho-D-glycerate <=> ADP + 3-Phospho-D-glyceroyl phosphate (R01512, EC 2.7.2.3). Catalysed by phosphoglycerate kinase: pgk (AB9G37_04815).
Step 4: 3-Phospho-D-glycerate <=> 2-Phospho-D-glycerate. 2-Phospho-D-glycerate <=> 3-Phospho-D-glycerate (R01518, EC 5.4.2.11). Catalysed by 2,3-bisphosphoglycerate-dependent phosphoglycerate mutase: gpmA (AB9G37_05820).
Step 5: 2-Phospho-D-glycerate <=> Phosphoenolpyruvate. 2-Phospho-D-glycerate <=> Phosphoenolpyruvate + H2O (R00658, EC 4.2.1.11). Catalysed by enolase 1/2/3: eno (AB9G37_05045).
Step 6: Phosphoenolpyruvate => Pyruvate. ATP + Pyruvate <=> ADP + Phosphoenolpyruvate (R00200, EC 2.7.1.40). Catalysed by pyruvate kinase: pyk (AB9G37_00960).

[Pentose phosphate pathway, archaea, fructose-6P => ribose-5P (module M00580, complete in this genome)]
Step 1: D-Fructose 6-phosphate <=> D-arabino-Hex-3-ulose 6-phosphate. D-arabino-Hex-3-ulose 6-phosphate <=> D-Fructose 6-phosphate (R05339, EC 5.3.1.27). Catalysed by 6-phospho-3-hexuloisomerase: hxlB (AB9G37_09415), hxlB (AB9G37_09625).
Step 2: D-arabino-Hex-3-ulose 6-phosphate <=> D-Ribulose 5-phosphate. D-Ribulose 5-phosphate + Formaldehyde <=> D-arabino-Hex-3-ulose 6-phosphate (R05338, EC 4.1.2.43). Catalysed by 3-hexulose-6-phosphate synthase: hxlA (AB9G37_09420), hxlA (AB9G37_09630).
Step 3: D-Ribulose 5-phosphate <=> D-Ribose 5-phosphate. D-Ribose 5-phosphate <=> D-Ribulose 5-phosphate (R01056, EC 5.3.1.6). Catalysed by ribose 5-phosphate isomerase A: rpiA (AB9G37_04590), rpiA (AB9G37_08125).

[Pentose phosphate pathway, oxidative phase, glucose-6P => ribulose-5P (module M00006, partly present)]
Step 1: beta-D-Glucose 6-phosphate => D-Glucono-1,5-lactone 6-phosphate. beta-D-Glucose 6-phosphate + NADP+ <=> D-Glucono-1,5-lactone 6-phosphate + NADPH + H+ (R02736, EC 1.1.1.363, 1.1.1.49). Catalysed by glucose-6-phosphate 1-dehydrogenase: zwf (AB9G37_06115). Alternatively: beta-D-Glucose 6-phosphate + NAD+ <=> D-Glucono-1,5-lactone 6-phosphate + NADH + H+ (R10907, EC 1.1.1.363). Catalysed by glucose-6-phosphate 1-dehydrogenase: zwf.
Step 2: D-Glucono-1,5-lactone 6-phosphate => 6-Phospho-D-gluconate. Reaction R02035.
Step 3: 6-Phospho-D-gluconate => D-Ribulose 5-phosphate. 6-Phospho-D-gluconate + NADP+ <=> D-Ribulose 5-phosphate + CO2 + NADPH + H+ (R01528, EC 1.1.1.44). Catalysed by 6-phosphogluconate dehydrogenase: gndA (AB9G37_06150), gnd (AB9G37_06525). Alternatively: 6-Phospho-D-gluconate + NAD+ <=> D-Ribulose 5-phosphate + CO2 + NADH + H+ (R10221, EC 1.1.1.343). Catalysed by 6-phosphogluconate dehydrogenase: gndA, gnd.

[Further reactions]
  Acetyl-CoA => Malonyl-CoA. ATP + Acetyl-CoA + HCO3- <=> ADP + Orthophosphate + Malonyl-CoA (R00742, EC 6.4.1.2). Catalysed by acetyl-CoA carboxylase, biotin carboxylase subunit: accC (AB9G37_04605); acetyl-CoA carboxylase carboxyl transferase subunit beta: accD (AB9G37_04600).
  Hydrogen peroxide => Oxygen. 2 Hydrogen peroxide <=> Oxygen + 2 H2O (R00009, EC 1.11.1.6). Catalysed by catalase: AB9G37_05760.
  Glycine => L-Serine. 5,10-Methylenetetrahydrofolate + Glycine + H2O <=> Tetrahydrofolate + L-Serine (R00945, EC 2.1.2.1). Catalysed by glycine hydroxymethyltransferase: glyA (AB9G37_08525).
  Glycine => Ammonia. Glycine + Tetrahydrofolate + NAD+ <=> 5,10-Methylenetetrahydrofolate + Ammonia + CO2 + NADH + H+ (R01221, EC 1.4.1.27). Catalysed by dihydrolipoyl dehydrogenase: lpdA (AB9G37_02105).
  Acetyl phosphate <=> Acetyl-CoA. Acetyl-CoA + Orthophosphate <=> CoA + Acetyl phosphate (R00230, EC 2.3.1.8). Catalysed by phosphate acetyltransferase: pta (AB9G37_05005).
  Dihydrolipoylprotein => Lipoylprotein. Dihydrolipoylprotein + NAD+ <=> Lipoylprotein + NADH + H+ (R03815, EC 1.8.1.4). Catalysed by dihydrolipoyl dehydrogenase: lpdA.
  L-Serine => O-Acetyl-L-serine. L-Serine + Acetyl-CoA <=> O-Acetyl-L-serine + CoA (R00586, EC 2.3.1.30). Catalysed by serine O-acetyltransferase: epsC (AB9G37_05375).
  Pyruvate => Acetyl-CoA. Pyruvate + CoA + NAD+ <=> Acetyl-CoA + CO2 + NADH + H+ (R00209, EC 1.2.1.104). Catalysed by dihydrolipoyl dehydrogenase: lpdA.
  2-Oxoglutarate => Succinyl-CoA. 2-Oxoglutarate + CoA + NAD+ <=> Succinyl-CoA + CO2 + NADH + H+ (R08549, EC 1.2.1.105). Catalysed by dihydrolipoyl dehydrogenase: lpdA.
  D-Gluconic acid => 6-Phospho-D-gluconate. ATP + D-Gluconic acid <=> ADP + 6-Phospho-D-gluconate (R01737, EC 2.7.1.12). Catalysed by gluconokinase: gntK (AB9G37_04225).

[Modules complete in this genome]
  Cysteine biosynthesis, serine => cysteine (M00021)
  Glycolysis, core module involving three-carbon compounds (M00002)
  Phosphate acetyltransferase-acetate kinase pathway, acetyl-CoA => acetate (M00579)
  Pentose phosphate pathway, archaea, fructose-6P => ribose-5P (M00580)
